Pathway: Penicillin and cephalosporin biosynthesis - Acidovorax sp. RAC01
KEGG pathway acra00311
Organism: Acidovorax sp. RAC01 (Prokaryotes > Bacteria > Betaproteobacteria > Acidovorax)
Derived from the reference map by orthology, which does not show that the pathway is active here.
Class: Metabolism > Biosynthesis of other secondary metabolites

## Reactions
* Penicillin => 6-Aminopenicillanate. Penicillin + H2O <=> Carboxylate + 6-Aminopenicillanate (R02170, EC 3.5.1.11). Catalysed by penicillin G amidase: BSY15_3016.
* Penicillin => Penicilloic acid. Penicillin + H2O <=> Penicilloic acid (R06363, EC 3.5.2.6). Catalysed by beta-lactamase class A: BSY15_3121.
